Naphthalene degradation in Lactobacillus crispatus
Subsystem of Lactobacillus crispatus strain VMC6 (Tjmoutinho/Lactobacillus), a genome-scale metabolic model of Lactobacillus crispatus. It holds 7 reactions and 5 genes.
The model file names no subsystems; reactions are grouped by the subsystem or pathway that their identifiers have in BiGG, VMH, KEGG or MetaCyc, so a group may be only a fragment of its pathway.

1. rxn04723, EC 1.2.1.-
   H2O + NAD + 3-Methylsalicylaldehyde ⇌ NADH + 2 H+ + 3-Methylsalicylate  (cytosol)
   Genes: 47770_._30_._peg_._604

2. (2-naphthyl)methanol:NAD+ oxidoreductase, EC 1.1.1.1
   NAD + (2-Naphthyl)methanol ⇌ NADH + H+ + 2-Naphthaldehyde  (cytosol)
   Genes: 47770_._30_._peg_._1150 or 47770_._30_._peg_._1180 or 47770_._30_._peg_._1181 or 47770_._30_._peg_._2362

3. rxn04737, EC 1.2.1.-
   H2O + NAD + 2-Naphthaldehyde ⇌ NADH + 2 H+ + 2-Naphthoic acid  (cytosol)
   Genes: 47770_._30_._peg_._604

4. salicylaldehyde:NAD+ oxidoreductase, EC 1.2.1.-, 1.2.1.65
   H2O + NAD + Salicylaldehyde ⇌ NADH + 2 H+ + SALC  (cytosol)
   Genes: 47770_._30_._peg_._604

5. 1-hydroxymethylnaphthalene:NAD+ oxidoreductase, EC 1.1.1.1
   NAD + 1-Naphthalenemethanol ⇌ NADH + H+ + 1-Naphthaldehyde  (cytosol)
   Genes: 47770_._30_._peg_._1150 or 47770_._30_._peg_._1180 or 47770_._30_._peg_._1181 or 47770_._30_._peg_._2362

6. rxn04727, EC 1.2.1.-
   H2O + NAD + 1-Naphthaldehyde ⇌ NADH + 2 H+ + 1-Naphthoic acid  (cytosol)
   Genes: 47770_._30_._peg_._604

7. rxn04744, EC 1.2.1.-
   H2O + NAD + 4-Hydroxymethylsalicylaldehyde ⇌ NADH + 2 H+ + 4-Hydroxymethylsalicylate  (cytosol)
   Genes: 47770_._30_._peg_._604

Genes: 47770_._30_._peg_._604, 47770_._30_._peg_._1150, 47770_._30_._peg_._1180, 47770_._30_._peg_._1181, 47770_._30_._peg_._2362